AGORA2 Helicobacter pylori CPY1962: Vitamin B6 metabolism
Organism: Helicobacter pylori CPY1962
12 reactions and 13 genes.
Reactions are grouped by the subsystem they have in other AGORA2 strains.

- D-Erythrose 4-phosphate + H2O + NAD+ <=> 4-Phospho-D-erythronate + 2 H+ + NADH in the cytoplasm. Erythrose 4-phosphate dehydrogenase (EC 1.2.1.72), encoded by 992016.3.1281.peg or 992016.3.276.peg.
- 4-Phospho-D-erythronate + NAD+ <=> H+ + NADH + 2-Oxo-3-hydroxy-4-phosphobutanoate in the cytoplasm. Erythronate 4-phosphate (4per) dehydrogenase (EC 1.1.1.290), encoded by 992016.3.331_4.peg or 992016.3.823_4.peg.
- L-glutamate + 2-Oxo-3-hydroxy-4-phosphobutanoate <=> 2-Oxoglutarate + O-Phospho-4-hydroxy-L-threonine in the cytoplasm. O-Phospho-4-hydroxy-L-threonine:2-oxoglutarate aminotransferase (EC 2.6.1.52), encoded by 992016.3.1129.peg.
- H2O + O-Phospho-4-hydroxy-L-threonine => 4-Hydroxy-L-threonine + phosphate in the cytoplasm. 4-Hydroxy-L-threonine synthase (EC 4.2.3.1), encoded by WP_001117334.1 or AYS26_RS01535.
- NAD+ + O-Phospho-4-hydroxy-L-threonine <=> 2-Amino-3-oxo-4-phosphonooxybutyrate + H+ + NADH in the cytoplasm. NAD-dependent threonine 4-phosphate dehydrogenase (EC 1.1.1.262), encoded by 992016.3.210_6.peg.
- 2-Amino-3-oxo-4-phosphonooxybutyrate + H+ => 3-Amino-2-oxopropyl phosphate + CO2 in the cytoplasm. 4-hydroxythreonine-4-phosphate dehydrogenase (EC 1.1.1.262), encoded by WP_001075011.1 or AYS26_RS00975.
- 3-Amino-2-oxopropyl phosphate + 1-deoxy-D-xylulose 5-phosphate => 2 H2O + H+ + Pyridoxine 5-phosphate + phosphate in the cytoplasm. pyridoxine 5-phosphate synthase (EC 2.6.99.2), encoded by 992016.3.209.peg.
- NAD+ + O-Phospho-4-hydroxy-L-threonine <=> 3-Amino-2-oxopropyl phosphate + CO2 + NADH in the cytoplasm. 4-(phosphonooxy)threonine:NAD oxidoreductase, encoded by AYS26_RS00975 or WP_001075011.1.
- Glyceraldehyde 3-phosphate + L-glutamine + D-ribulose 5-phosphate(2-) => L-glutamate + 3 H2O + H+ + phosphate + Pyridoxal 5-phosphate in the cytoplasm. Pyridoxine biosynthesis glutamine amidotransferase (EC 2.4.2.-), no gene assigned.
- ATP + Pyridoxamine => ADP + H+ + Pyridoxamine 5-phosphate in the cytoplasm. Pyridoxamine Kinase (EC 2.7.1.35), encoded by AYS26_RS02980 or WP_000261737.1.
- ATP + Pyridoxal => ADP + H+ + Pyridoxal 5-phosphate in the cytoplasm. Pyridoxal Kinase (EC 2.7.1.35), encoded by AYS26_RS02980 or WP_000261737.1.
- ATP + Pyridoxine => ADP + H+ + Pyridoxine 5-phosphate in the cytoplasm. Pyridoxine Kinase (EC 2.7.1.35), encoded by AYS26_RS02980 or WP_000261737.1.

Genes: WP_001117334.1, AYS26_RS01535, WP_001075011.1, AYS26_RS00975, 992016.3.1281.peg, 992016.3.276.peg, 992016.3.1129.peg, 992016.3.209.peg, 992016.3.331_4.peg, 992016.3.823_4.peg, 992016.3.210_6.peg, AYS26_RS02980, WP_000261737.1